Porphyrin and chlorophyll metabolism in Firmicutes bacterium CAG:102 (metagenomic species pangenome msp_0258)
Subsystem of Gut microbiome atlas model msp_0258, a genome-scale metabolic model of Firmicutes bacterium CAG:102 (metagenomic species pangenome msp_0258). It holds 24 reactions.
The model file names no subsystems; reactions are grouped by the subsystem or pathway that their identifiers have in BiGG, VMH, KEGG or MetaCyc, so a group may be only a fragment of its pathway.

1. 5-Aminolevulinate hydro-lyase(adding 5-aminolevulinate and (rxn00029), EC 4.2.1.24
   2 5-Aminolevulinate -> 2 H2O + H+ + Porphobilinogen  (cytosol)

2. Porphobilinogen ammonia-lyase (polymerizing) (rxn00060), EC 2.5.1.61, 4.3.1.8
   H2O + 4 Porphobilinogen -> 4 NH3 + Hydroxymethylbilane  (cytosol)

3. Hydroxymethylbilane hydro-lyase(cyclizing) (rxn02264), EC 4.2.1.75
   Hydroxymethylbilane <-> H2O + UroporphyrinogenIII  (cytosol)

4. S-Adenosyl-L-methionine:uroporphyrin-III C-methyltransferase (rxn02287), EC 2.1.1.107
   2 S-Adenosyl-L-methionine + UroporphyrinogenIII <-> 2 S-Adenosyl-homocysteine + 2 H+ + Precorrin 2  (cytosol)

5. S-adenosyl-L-methionine:precorrin-4 C11 methyltransferase (rxn03514), EC 2.1.1.133
   S-Adenosyl-L-methionine + Precorrin 4 <-> S-Adenosyl-homocysteine + H+ + Precorrin 5  (cytosol)

6. cobalt-precorrin-4 methyltransferase (rxn04048), EC 2.1.1.133
   S-Adenosyl-L-methionine + Cobalt-precorrin 4 <-> S-Adenosyl-homocysteine + Cobalt-precorrin 5  (cytosol)

7. (S)-4-Amino-5-oxopentanoate 4,5-aminomutase (rxn01629), EC 5.4.3.8
   5-Aminolevulinate <-> L-Glutamate1-semialdehyde  (cytosol)

8. L-glutamate-semialdehyde: NADP+ (rxn06591), EC 1.2.1.70
   NADPH + H+ + L-Glutamyl-tRNA-Glu <-> NADP + L-Glutamate1-semialdehyde + tRNA-Glu  (cytosol)

9. L-Glutamate:tRNA(Glu) ligase (AMP-forming) (rxn06937), EC 6.1.1.17, 6.1.1.24
   ATP + L-Glutamate + H+ + tRNA-Glu -> PPi + AMP + L-Glutamyl-tRNA-Glu  (cytosol)

10. S-Adenosyl-L-methionine:uroporphyrin-III C-methyltransferase (rxn02056), EC 4.99.1.4
   2 H+ + Siroheme -> Sirohydrochlorin + Fe2+  (cytosol)

11. S-Adenosyl-L-methionine:uroporphyrin-III C-methyltransferase (rxn02774), EC 1.3.1.76, 2.1.1.107
   NADH + H+ + Sirohydrochlorin -> NAD + Precorrin 2  (cytosol)

12. Protoporphyrin ferro-lyase (rxn00224), EC 4.99.1.1
   Protoporphyrin + Fe2+ -> Heme + 2 H+  (cytosol)

13. Coproporphyrinogen:oxygen oxidoreductase(decarboxylating) (rxn02303), EC 1.3.3.3
   O2 + 2 H+ + CoproporphyrinogenIII -> 2 H2O + 2 CO2 + ProtoporphyrinogenIX  (cytosol)

14. coproporphyrinogen-III:S-adenosyl-L-methionine (rxn04704), EC 1.3.99.22
   2 S-Adenosyl-L-methionine + CoproporphyrinogenIII <-> 2 CO2 + 2 L-Methionine + ProtoporphyrinogenIX + 2 5'-Deoxyadenosine  (cytosol)

15. alpha-ribazole 5-phosphate phosphatase (rxn03150), EC 3.1.3.73
   H2O + alpha-Ribazole 5'-phosphate -> Phosphate + H+ + alpha-Ribazole  (cytosol)

16. L-threonine-O-3-phosphate carboxy-lyase (rxn04385), EC 4.1.1.81
   H+ + L-Threonine phosphate -> CO2 + (R)-1-Aminopropan-2-yl phosphate  (cytosol)

17. adenosylcobyric acid:(R)-1-aminopropan-2-yl phosphate ligase (rxn04384), EC 6.3.1.10
   ATP + (R)-1-Aminopropan-2-yl phosphate + Adenosylcobyric acid <-> ADP + Phosphate + 2 H+ + Adenosyl cobinamide phosphate  (cytosol)

18. Adenosyl cobinamide kinase (rxn03536), EC 2.7.1.156
   ADP + H+ + Adenosyl cobinamide phosphate -> ATP + Adenosyl cobinamide  (cytosol)

19. ATP:cobinamide Cobeta-adenosyltransferase (rxn05029), EC 2.5.1.17
   Triphosphate + Adenosyl cobinamide -> ATP + Cobinamide  (cytosol)

20. adenosylcobyric acid:(R)-1-aminopropan-2-ol ligase (ADP-forming) (rxn05054), EC 6.3.1.10
   ADP + Phosphate + H+ + Adenosyl cobinamide -> ATP + 1-Aminopropan-2-ol + Adenosylcobyric acid  (cytosol)

21. Adenosyl cobinamide phosphate guanyltransferase (rxn03537), EC 2.7.7.62
   GTP + H+ + Adenosyl cobinamide phosphate <-> PPi + Adenosylcobinamide-GDP  (cytosol)

22. rxn04413, EC 2.7.1.156
   GDP + H+ + Adenosyl cobinamide phosphate -> GTP + Adenosyl cobinamide  (cytosol)

23. cob(I)alamin adenosyltransferase (rxn08194), EC 2.5.1.17
   ATP + Cbl <-> Calomide + Triphosphate  (cytosol)

24. ATP:cob(I)yrinic acid-a,c-diamide Cobeta-adenosyltransferase (rxn03535), EC 2.5.1.17
   Triphosphate + Adenosyl cobyrinate diamide -> ATP + Cob(I)yrinate diamide  (cytosol)